A KEGG organism pathway
Organism: Escherichia coli O26:H11 11368 (EHEC) (Prokaryotes > Bacteria > Enterobacteria > Escherichia)
Genes are placed on KEGG's reference pathway by orthology. The organism may not use every step.

[Interactions and regulation (reference wiring, genes placed by orthology)]
* ompF activates beta-Lactam antibiotics.
* beta-Lactam antibiotics inhibits mrcA, mrdA, ftsI and the complex of acrB + acrA + tolC/mdtQ.
* beta-Lactam antibiotics indirectly activates ampG and oppA group (oppA, mppA, oppB, oppC, oppD, oppF).
* oppA group indirectly activates nagZ.
* ampG indirectly activates nagZ.
* ompC activates beta-Lactam antibiotics.
* ampC inhibits beta-Lactam antibiotics.

[Genes]
* ompF (ECO26_1056): outer membrane porin 1a [K09476]
* ompC (ECO26_3142): outer membrane porin protein C [K09475]
* ampG (ECO26_0468): muropeptide transporter AmpG [K08218]
* nagZ (ECO26_1440): beta N-acetyl-glucosaminidase [K01207; EC 3.2.1.52]
* ampC (ECO26_5319): beta-lactamase/D-alanine carboxypeptidase AmpC [K01467; EC 3.5.2.6]
* oppA (ECO26_1754): oligopeptide transporter subunit OppA [K15580]
* mppA (ECO26_1899): murein tripeptide (L-ala-gamma-D-glutamyl-meso-DAP) transporter subunit [K15580]
* oppB (ECO26_1755): oligopeptide transporter subunit OppB [K15581]
* oppC (ECO26_1756): oligopeptide transporter subunit OppC [K15582]
* oppD (ECO26_1757): oligopeptide transporter subunit OppD [K15583]
* oppF (ECO26_1758): oligopeptide transporter subunit OppF [K10823]
* ykfJ (ECO26_0291): conserved predicted protein [K18148]
* acrA (ECO26_0497): multidrug efflux system protein AcrA [K03585]
* acrB (ECO26_0496): multidrug efflux system protein AcrB [K18138]
* mdtQ (ECO26_3051): predicted channel/filament proteins [K18139]
* tolC (ECO26_4136): transport channel protein TolC [K12340]
* mrcA (ECO26_4484): fused penicillin-binding protein 1a: murein transglycosylase/murein transpeptidase [K05366; EC 2.4.99.28, 3.4.16.4]
* mrdA (ECO26_0709): transpeptidase MrdA [K05515; EC 3.4.16.4]
* ftsI (ECO26_0087): transpeptidase FtsI [K03587; EC 3.4.16.4]

The pathway described above: beta-Lactam resistance - Escherichia coli O26:H11 11368 (EHEC)
KEGG pathway eoj01501
Class: Human Diseases > Drug resistance: antimicrobial

The beta-lactam antibiotics are the most widely used group of antibiotics, which exert their effect by interfering with the structural crosslinking of peptidoglycans in bacterial cell walls. Over the past decades, a rapid increase in the number of beta-lactam-resistant clinical isolates is observed. Bacterial resistance to beta-lactam antibiotics can be achieved by any of the following strategies: producing inactivating enzymes called beta-lactamases, altering the beta-lactam targets of penicillin-binding proteins (PBPs), reducing transport of beta-lactams into the periplasmic space via changes in porins, and using the mechanisms for exclusion of beta-lactams by way of efflux pumps. Resistance may result from intrinsic properties of organisms, through gene mutations, and through plasmid- and transposon-specified genes.
